Methionine Salvage in Gluconobacter oxydans 621H
Subsystem of Gluconobacter oxydans 621H SEED model (ModelSEED/ProjectNotebooks), a genome-scale metabolic model of Gluconobacter oxydans 621H. It holds 7 reactions and 6 genes.

1. 2-hydroxy-3-keto-5-methylthiopentenyl-1-phosphate phophatase, EC 3.1.3.77
   H2O + 2-Hydroxy-3-keto-5-methylthiopentenyl-1-phosphate → Phosphate + H+ + 1,2-dihydroxy-3-keto-5-methylthiopentene  (cytosol)
   Genes: peg.1206

2. 1,2-dihydroxy-5-(methylthio)pent-1-en-3-one:oxygen oxidoreductase, EC 1.13.11.54
   O2 + 1,2-dihydroxy-3-keto-5-methylthiopentene → Formate + H+ + 4-methylthio 2-oxobutyrate  (cytosol)
   Genes: peg.1205

3. ATP:S5-methyl-5-thio-D-ribose 1-phosphotransferase, EC 2.7.1.100
   ATP + 5-Methylthio-D-ribose ⇌ ADP + methylthioribose-1-phosphate  (cytosol)
   Genes: peg.1722

4. 5-Methylthio-5-deoxy-D-ribose-1-phosphate ketol-isomerase, EC 5.3.1.23
   methylthioribose-1-phosphate ⇌ methylthioribulose-1-phosphate  (cytosol)
   Genes: peg.1547

5. S-Methyl-5-thio-D-ribulose-1-phosphate hydro-lyase, EC 4.2.1.109
   methylthioribulose-1-phosphate → H2O + 2,3-diketo5-methylthio-1-phosphopentane  (cytosol)
   Genes: peg.1204

6. 5'-Methylthioadenosine:orthophosphate, EC 2.4.2.28
   Phosphate + H+ + 5-Methylthioadenosine ⇌ Adenine + methylthioribose-1-phosphate  (cytosol)
   Genes: peg.1836

7. 2,3-diketo-5-methylthiopentyl-1-phosphate enolase, EC 3.1.3.77
   H+ + 2-Hydroxy-3-keto-5-methylthiopentenyl-1-phosphate → 2,3-diketo5-methylthio-1-phosphopentane  (cytosol)
   Genes: peg.1206

Genes: peg.1205, peg.1206, peg.1722, peg.1204, peg.1547, peg.1836